filtered-Reactions.tbl (DriesClose/Validation-PaRMMoSaHN): lotaustralin degradation
Organism: an organism or community that the file does not name
15 reactions and 1 gene.

1. cellobiose glucohydrolase, EC 3.2.1.21
   H2O + CELB → 2 beta-D-Glucose  (cytosol)
   Genes: BPNJPA_12350

2. cellobiose glucohydrolase, EC 3.2.1.21
   H2O + CELB → 2 D-Glucose  (cytosol)
   Genes: BPNJPA_12350

3. beta-glucosidase (methyl-alpha-D-glucoside), EC 3.2.1.21
   H2O + alpha-Methyl-D-glucoside ⇌ D-Glucose + Methanol  (cytosol)
   Genes: BPNJPA_12350

4. beta-glucosidase, EC 3.2.1.21
   H2O + beta-Methylglucoside ⇌ D-Glucose + Methanol  (cytosol)
   Genes: BPNJPA_12350

5. beta-D-Glucosyl-2-coumarinate glucohydrolase, EC 3.2.1.21
   H2O + beta-D-Glucosyl-2-coumarinate → D-Glucose + 2-Coumarinate  (cytosol)
   Genes: BPNJPA_12350

6. D-Glucoside glucohydrolase, EC 3.2.1.21
   H2O + D-Glucoside → D-Glucose + ROH  (cytosol)
   Genes: BPNJPA_12350

7. Cyanoglycoside glucohydrolase, EC 3.2.1.21
   H2O + Cyanoglycoside → D-Glucose + Cyanohydrin  (cytosol)
   Genes: BPNJPA_12350

8. cellobiose glucohydrolase, EC 3.2.1.21
   H2O + beta-Cellobiose → 2 beta-D-Glucose  (cytosol)
   Genes: BPNJPA_12350

9. cellobiose glucohydrolase, EC 3.2.1.21
   H2O + alpha-Cellobiose → 2 ALPHA-D-GLUCOSE  (cytosol)
   Genes: BPNJPA_12350

10. Cyanoglycoside glucohydrolase, EC 3.2.1.21
   H2O + Cyanoglycoside → beta-D-Glucose + Cyanohydrin  (cytosol)
   Genes: BPNJPA_12350

11. Cyanoglycoside glucohydrolase, EC 3.2.1.21
   H2O + Cyanoglycoside → Cyanohydrin + ALPHA-D-GLUCOSE  (cytosol)
   Genes: BPNJPA_12350

12. beta-D-Glucosyl-2-coumarinate glucohydrolase, EC 3.2.1.21
   H2O + beta-D-Glucosyl-2-coumarinate → beta-D-Glucose + 2-Coumarinate  (cytosol)
   Genes: BPNJPA_12350

13. beta-D-Glucosyl-2-coumarinate glucohydrolase, EC 3.2.1.21
   H2O + beta-D-Glucosyl-2-coumarinate → 2-Coumarinate + ALPHA-D-GLUCOSE  (cytosol)
   Genes: BPNJPA_12350

14. 1,4-beta-D-Glucan glucohydrolase, EC 3.2.1.21
   H2O + Cellulose → beta-D-Glucose  (cytosol)
   Genes: BPNJPA_12350

15. Extracellular cellulose degradation, EC 3.2.1.21
   499 H2O + Cellulose-e0 → 500 D-Glucose  (extracellular space)
   Genes: BPNJPA_12350